One subsystem of Path2Models BMID000000141178, a genome-scale metabolic model of Lactobacillus acidophilus (strain ATCC 700396 / NCK56 / N2 / NCFM): 14 reactions and 26 genes.
The model assigns no subsystems; reactions are grouped by the KEGG pathway of their KEGG reaction, so a group may be only a fragment of its pathway. Arrows are two-way because the pipeline did not curate directions.

1. D-fructose-1,6-bisphosphate D-glyceraldehyde-3-phosphate-lyase (glycerone-phosphate-forming), EC 4.1.2.13
   D-fructofuranose 1,6-bisphosphate(4-) ⇌ D-glyceraldehyde 3-phosphate + glycerone phosphate  (intracellular)
   Genes: LBA1599

2. ATP:glycerone phosphotransferase, EC 2.7.1.29
   H(+) + ADP + glycerone phosphate ⇌ ATP + glycerone  (intracellular)
   Genes: LBA1433 or LBA1434

3. 2-Phospho-D-glycerate 2,3-phosphomutase, EC 5.4.2.1, 5.4.2.4
   3-phospho-D-glycerate ⇌ 2-phospho-D-glycerate  (intracellular)
   Genes: LBA0185 or LBA0339 or LBA0341 or LBA0495 or LBA0823 or LBA1048 or LBA1065 or LBA1678 or LBA1841 or MetaCyc_GJO8_557_MONOMER or MetaCyc_GJO8_833_MONOMER or MetaCyc_GJO8_1711_MONOMER

4. 2-phospho-D-glycerate hydro-lyase (phosphoenolpyruvate-forming), EC 4.2.1.11
   H2O + phosphoenolpyruvate ⇌ 2-phospho-D-glycerate  (intracellular)
   Genes: LBA0889

5. ATP:D-fructose-6-phosphate 1-phosphotransferase, EC 2.7.1.11
   H(+) + D-fructofuranose 1,6-bisphosphate(4-) + ADP ⇌ ATP + beta-D-fructofuranose 6-phosphate(2-)  (intracellular)
   Genes: LBA0956

6. D-Fructose-1,6-bisphosphate 1-phosphohydrolase, EC 3.1.3.11
   H2O + D-fructofuranose 1,6-bisphosphate(4-) ⇌ beta-D-fructofuranose 6-phosphate(2-) + phosphate  (intracellular)
   Genes: LBA0956

7. acetyl-CoA:phosphate acetyltransferase, EC 2.3.1.8
   CoA + acetyl phosphate(2-) ⇌ acetyl-CoA(4-) + phosphate  (intracellular)
   Genes: LBA0704

8. pyruvate:ferredoxin 2-oxidoreductase (CoA-acetylating), EC 1.2.7.-, 1.2.7.1
   H(+) + CO(2) + reduced ferredoxin + acetyl-CoA(4-) ⇌ CoA + oxidized ferredoxin + pyruvate  (intracellular)

9. ATP:pyruvate,water phosphotransferase, EC 2.7.9.2
   H2O + pyruvate + ATP ⇌ 2 H(+) + AMP + phosphoenolpyruvate + phosphate  (intracellular)
   Genes: LBA0957

10. phosphate:oxaloacetate carboxy-lyase (adding phosphate;phosphoenolpyruvate-forming), EC 4.1.1.31
   H(+) + oxaloacetate + phosphate ⇌ CO(2) + H2O + phosphoenolpyruvate  (intracellular)
   Genes: LBA1092 or LBA0466

11. ATP:acetate phosphotransferase, EC 2.7.2.1, 2.7.2.15
   acetyl phosphate(2-) + ADP ⇌ acetate + ATP  (intracellular)
   Genes: LBA0463 or LBA0741 or LBA1493 or LBA1873

12. 5,10-Methylenetetrahydrofolate:glycine hydroxymethyltransferase, EC 2.1.2.1
   (6R)-5,10-methylenetetrahydrofolate + H2O + glycine ⇌ L-serine + (6S)-5,6,7,8-tetrahydrofolate  (intracellular)
   Genes: LBA0261

13. 5,10-methylenetetrahydromethanopterin:glycine hydroxymethyltransferase, EC 2.1.2.-, 2.1.2.1
   H2O + glycine + 5,10-methylenetetrahydromethanopterin(3-) ⇌ L-serine + 5,6,7,8-tetrahydromethanopterin(3-)  (intracellular)
   Genes: LBA0261

14. L-Serine:glyoxylate aminotransferase, EC 2.6.1.45
   L-serine + glyoxylate ⇌ glycine + 3-hydroxypyruvate  (intracellular)
   Genes: LBA0261

Subsystem: Methane metabolism